A KEGG organism pathway
Organism: Ornithobacterium rhinotracheale ORT-UMN 88 (Prokaryotes > Bacteria > Bacteroidota > Ornithobacterium)
The steps and any description are KEGG's general ones. This genome's genes are matched to them by orthology.

Reactions
  Urea => CO2. Urea + H2O <=> CO2 + 2 Ammonia (R00131, EC 3.5.1.5). Catalysed by urease subunit alpha: ureC (Q785_08340); urease subunit beta: Q785_08335; urease subunit gamma: Q785_08330.
  Urea => HCO3-. Urea + 2 H2O <=> HCO3- + 2 Ammonia (R13420, EC 3.5.1.5). Catalysed by urease subunit alpha: ureC; urease subunit beta: Q785_08335; urease subunit gamma: Q785_08330.
  Biuret => Urea-1-carboxylate. Biuret + H2O <=> Urea-1-carboxylate + Ammonia (R05563, EC 3.5.1.84). Catalysed by biuret amidohydrolase: Q785_09435.

The pathway described above: Atrazine degradation - Ornithobacterium rhinotracheale ORT-UMN 88
KEGG pathway ori00791
Class: Metabolism > Xenobiotics biodegradation and metabolism
